Metabolic pathways - Pedobacter endophyticus (part 5 of 6)
KEGG pathway pex01100
Organism: Pedobacter endophyticus (Prokaryotes > Bacteria > Bacteroidota > Pedobacter)
Genes are placed on KEGG's reference pathway by orthology. The organism may not use every step.

Further reactions
- 3-Sulfinylpyruvate <=> 3-Sulfino-L-alanine. 3-Sulfino-L-alanine + 2-Oxoglutarate <=> 3-Sulfinylpyruvate + L-Glutamate (R02619, EC 2.6.1.1). Catalysed by aspartate aminotransferase: IZT61_05555, IZT61_05910, IZT61_10885.
- L-Cysteine + [Enzyme]-cysteine <=> [Enzyme]-S-sulfanylcysteine. [Enzyme]-cysteine + L-Cysteine <=> [Enzyme]-S-sulfanylcysteine + L-Alanine (R07460, EC 2.8.1.7). Catalysed by cysteine desulfurase: IZT61_00335, IZT61_21035.
- Mercaptopyruvate <=> L-Cysteine. L-Cysteine + 2-Oxoglutarate <=> Mercaptopyruvate + Glutamate (R00896, EC 2.6.1.1). Catalysed by aspartate aminotransferase: IZT61_05555, IZT61_05910, IZT61_10885.
- Phosphoenolpyruvate <=> Pyruvate. Nucleoside triphosphate + Pyruvate <=> NDP + Phosphoenolpyruvate (R02320, EC 2.7.1.40). Catalysed by pyruvate kinase: pyk.
- Oxaloacetate <=> L-Aspartate. L-Aspartate + H2O + Oxygen <=> Oxaloacetate + Ammonia + Hydrogen peroxide (R00357, EC 1.4.3.16). Catalysed by L-aspartate oxidase: nadB.
- Glyoxylate <=> Glycolate. Glycolate + NAD+ <=> Glyoxylate + NADH + H+ (R00717, EC 1.1.1.26). Catalysed by glyoxylate reductase: IZT61_17060.
- 2-Oxoglutarate <=> Succinyl-CoA. 2-Oxoglutarate + CoA + NAD+ <=> Succinyl-CoA + CO2 + NADH + H+ (R08549, EC 1.2.1.105). Catalysed by 2-oxoglutarate dehydrogenase E1 component: IZT61_15985; dihydrolipoyl dehydrogenase: lpdA; 2-oxoglutarate dehydrogenase E2 component (dihydrolipoamide succinyltransferase): IZT61_00955, odhB.
- (S)-Methylmalonate semialdehyde <=> L-3-Aminoisobutanoate. L-3-Aminoisobutanoate + 2-Oxoglutarate <=> (S)-Methylmalonate semialdehyde + L-Glutamate (R04188, EC 2.6.1.22). Catalysed by 4-aminobutyrate aminotransferase / (S)-3-amino-2-methylpropionate transaminase / 5-aminovalerate transaminase: IZT61_22090.
- Phenylpyruvate <=> 2-Hydroxyphenylacetate. Phenylpyruvate + Oxygen <=> 2-Hydroxyphenylacetate + CO2 (R01372, EC 1.13.11.27). Catalysed by 4-hydroxyphenylpyruvate dioxygenase: hppD.
- L-Phenylalanine <=> 2-Phenylacetamide. L-Phenylalanine + Oxygen <=> 2-Phenylacetamide + CO2 (R00698, EC 1.11.1.21). Catalysed by catalase-peroxidase: katG (IZT61_21590).
- L-Phenylalanine <=> L-Tyrosine. Tetrahydrobiopterin + L-Phenylalanine + Oxygen <=> Dihydrobiopterin + L-Tyrosine + H2O (R01795, EC 1.14.16.1). Catalysed by phenylalanine-4-hydroxylase: IZT61_07070.
- Mandelonitrile <=> Prunasin. Prunasin + H2O <=> Mandelonitrile + D-Glucose (R02558, EC 3.2.1.21). Catalysed by beta-glucosidase: IZT61_02160, IZT61_03455, bglX (IZT61_18840); beta-glucosidase: IZT61_18645.
- Prunasin <=> Amygdalin. Prunasin + D-Glucose <=> Amygdalin + H2O (R02985, EC 3.2.1.21). Catalysed by beta-glucosidase: IZT61_02160, IZT61_03455, bglX; beta-glucosidase: IZT61_18645.
- Isoquercitrin <=> Rutin. Rutin + H2O <=> Isoquercitrin + beta-L-Rhamnose (R13063, EC 3.2.1.40). Catalysed by alpha-L-rhamnosidase: IZT61_02740, IZT61_02805, IZT61_06350, IZT61_07420.
- Quercetin <=> Isoquercitrin. Isoquercitrin + H2O <=> Quercetin + beta-D-Glucose (R13065, EC 3.2.1.21). Catalysed by beta-glucosidase: IZT61_02160, IZT61_03455, bglX; beta-glucosidase: IZT61_18645.
- 4-Coumaryl alcohol <=> p-Hydroxyphenyl lignin (R04007, EC 1.11.1.21). Catalysed by catalase-peroxidase: katG.
- Coniferyl alcohol <=> Guaiacyl lignin (R02596, EC 1.11.1.21). Catalysed by catalase-peroxidase: katG.
- Sinapyl alcohol <=> Syringyl lignin (R03919, EC 1.11.1.21). Catalysed by catalase-peroxidase: katG.
- Itaconate <=> Itaconyl-CoA. ATP + Itaconate + CoA <=> ADP + Orthophosphate + Itaconyl-CoA (R02404, EC 6.2.1.5). Catalysed by succinyl-CoA synthetase alpha subunit: sucD; succinyl-CoA synthetase beta subunit: sucC.
- Glycerone phosphate <=> Methylglyoxal. Glycerone phosphate <=> Methylglyoxal + Orthophosphate (R01016, EC 4.2.3.3). Catalysed by methylglyoxal synthase: IZT61_20445.
- D-Ribulose 5-phosphate <=> D-Ribulose. ATP + D-Ribulose <=> ADP + D-Ribulose 5-phosphate (R01526, EC 2.7.1.16). Catalysed by L-ribulokinase: IZT61_02225.
- GTP <=> Guanosine 3'-diphosphate 5'-triphosphate. ATP + GTP <=> AMP + Guanosine 3'-diphosphate 5'-triphosphate (R00429, EC 2.7.6.5). Catalysed by GTP diphosphokinase / guanosine-3',5'-bis(diphosphate) 3'-diphosphatase: IZT61_21725.
- Guanosine 3'-diphosphate 5'-triphosphate <=> Guanosine 3',5'-bis(diphosphate). Guanosine 3'-diphosphate 5'-triphosphate + H2O <=> Guanosine 3',5'-bis(diphosphate) + Orthophosphate (R03409, EC 3.6.1.11, 3.6.1.40). Catalysed by exopolyphosphatase / guanosine-5'-triphosphate,3'-diphosphate pyrophosphatase: IZT61_01380, IZT61_21540.
- Guanosine 3',5'-bis(diphosphate) <=> GDP. Guanosine 3',5'-bis(diphosphate) + H2O <=> GDP + Diphosphate (R00336, EC 3.1.7.2). Catalysed by GTP diphosphokinase / guanosine-3',5'-bis(diphosphate) 3'-diphosphatase: IZT61_21725.
- GDP <=> GTP. GTP + Pyruvate <=> GDP + Phosphoenolpyruvate (R00430, EC 2.7.1.40). Catalysed by pyruvate kinase: pyk.
- GTP <=> 3',5'-Cyclic GMP. GTP <=> 3',5'-Cyclic GMP + Diphosphate (R00434, EC 4.6.1.1). Catalysed by adenylate cyclase: IZT61_16345, IZT61_16350.
- Guanine <=> GMP. GMP + Diphosphate <=> Guanine + 5-Phospho-alpha-D-ribose 1-diphosphate (R01229, EC 2.4.2.8). Catalysed by hypoxanthine phosphoribosyltransferase: hpt (IZT61_13475).
- Xanthine <=> Xanthosine 5'-phosphate. Xanthosine 5'-phosphate + Diphosphate <=> Xanthine + 5-Phospho-alpha-D-ribose 1-diphosphate (R02142, EC 2.4.2.8). Catalysed by hypoxanthine phosphoribosyltransferase: hpt.
- Xanthosine 5'-phosphate <=> Xanthosine. Xanthosine 5'-phosphate + H2O <=> Xanthosine + Orthophosphate (R02719, EC 3.1.3.5). Catalysed by 5'-nucleotidase: IZT61_12005; 5'/3'-nucleotidase: surE.
- Xanthosine <=> Xanthine. Xanthosine + Orthophosphate <=> Xanthine + alpha-D-Ribose 1-phosphate (R02297, EC 2.4.2.1). Catalysed by purine-nucleoside phosphorylase: IZT61_18595.
- dGTP <=> dGMP. dGTP + H2O <=> dGMP + Diphosphate (R01855, EC 3.6.1.-). Catalysed by XTP/dITP diphosphohydrolase: IZT61_09780.
- dGTP <=> Deoxyguanosine. dGTP + H2O <=> Deoxyguanosine + Triphosphate (R01856, EC 3.1.5.1). Catalysed by dGTPase: dgt (IZT61_09325).
- Deoxyguanosine <=> dGMP. dGMP + H2O <=> Deoxyguanosine + Orthophosphate (R01968, EC 3.1.3.5). Catalysed by 5'-nucleotidase: IZT61_12005; 5'/3'-nucleotidase: surE.
- Deoxyguanosine <=> Guanine. Deoxyguanosine + Orthophosphate <=> Guanine + 2-Deoxy-D-ribose 1-phosphate (R01969, EC 2.4.2.1). Catalysed by purine-nucleoside phosphorylase: IZT61_18595.
- Dihydrofolate <=> Folate. Dihydrofolate + NAD+ <=> Folate + NADH + H+ (R02235, EC 1.5.1.3). Catalysed by dihydrofolate reductase: IZT61_20460.
- Folate <=> Tetrahydrofolate. Tetrahydrofolate + 2 NAD+ <=> Folate + 2 NADH + 2 H+ (R00937, EC 1.5.1.3). Catalysed by dihydrofolate reductase: IZT61_20460.
- Tetrahydrofolate <=> 10-Formyltetrahydrofolate. 10-Formyltetrahydrofolate + H2O <=> Formate + Tetrahydrofolate (R00944, EC 3.5.1.10). Catalysed by formyltetrahydrofolate deformylase: purU (IZT61_13240).
- Folinic acid <=> 5,10-Methenyltetrahydrofolate. ATP + Folinic acid + H+ <=> ADP + Orthophosphate + 5,10-Methenyltetrahydrofolate (R02301, EC 6.3.3.2). Catalysed by 5-formyltetrahydrofolate cyclo-ligase: IZT61_12835.
- Tetrahydrofolate <=> 10-Formyltetrahydrofolate. L-Methionyl-tRNA + 10-Formyltetrahydrofolate <=> Tetrahydrofolate + N-Formylmethionyl-tRNA (R03940, EC 2.1.2.9). Catalysed by methionyl-tRNA formyltransferase: IZT61_21865.
- Tetrahydrofolate <=> 5,10-Methenyltetrahydrofolate. 5'-Phosphoribosylglycinamide + 5,10-Methenyltetrahydrofolate + H2O <=> 5'-Phosphoribosyl-N-formylglycinamide + Tetrahydrofolate (R04326, EC 2.1.2.2). Catalysed by phosphoribosylglycinamide formyltransferase 1: IZT61_19165.
- Folate <=> Tetrahydrofolate. Tetrahydrofolate + 2 NADP+ <=> Folate + 2 NADPH + 2 H+ (R00940, EC 1.5.1.3). Catalysed by dihydrofolate reductase: IZT61_20460.
- Dihydrofolate <=> Folate. Dihydrofolate + NADP+ <=> Folate + NADPH + H+ (R02236, EC 1.5.1.3). Catalysed by dihydrofolate reductase: IZT61_20460.
- L-Methionine <=> Methanethiol. O-Acetyl-L-homoserine + Methanethiol <=> L-Methionine + Acetate (R00651, EC 2.5.1.49). Catalysed by O-acetylhomoserine (thiol)-lyase: IZT61_00725.
- Thiosulfate <=> Sulfite. Thiosulfate + Cyanide ion <=> Sulfite + Thiocyanate (R01931, EC 2.8.1.1). Catalysed by thiosulfate/3-mercaptopyruvate sulfurtransferase: IZT61_11175.
- AMP <=> Adenine. AMP + H2O <=> Adenine + D-Ribose 5-phosphate (R00182, EC 3.2.2.4). Catalysed by AMP nucleosidase: IZT61_21150.
- Adenosine <=> Adenine. Adenosine + Orthophosphate <=> Adenine + alpha-D-Ribose 1-phosphate (R01561, EC 2.4.2.1). Catalysed by purine-nucleoside phosphorylase: IZT61_18595.
- ATP <=> 3',5'-Cyclic AMP. ATP <=> 3',5'-Cyclic AMP + Diphosphate (R00089, EC 4.6.1.1). Catalysed by adenylate cyclase: IZT61_16345, IZT61_16350.
- dATP <=> dADP. dATP + Pyruvate <=> dADP + Phosphoenolpyruvate (R01138, EC 2.7.1.40). Catalysed by pyruvate kinase: pyk.
- dADP <=> dAMP. ATP + dAMP <=> ADP + dADP (R01547, EC 2.7.4.3). Catalysed by adenylate kinase: IZT61_07920.
- dAMP <=> Deoxyadenosine. dAMP + H2O <=> Deoxyadenosine + Orthophosphate (R02088, EC 3.1.3.5). Catalysed by 5'-nucleotidase: IZT61_12005; 5'/3'-nucleotidase: surE.
- Deoxyadenosine <=> Adenine. Deoxyadenosine + Orthophosphate <=> Adenine + 2-Deoxy-D-ribose 1-phosphate (R02557, EC 2.4.2.1). Catalysed by purine-nucleoside phosphorylase: IZT61_18595.
- dAMP <=> Deoxyadenosine. ATP + Deoxyadenosine <=> ADP + dAMP (R02089, EC 2.7.1.76). Catalysed by deoxyadenosine/deoxycytidine kinase: IZT61_03350.
- L-Methionine <=> L-Methionine S-oxide. L-Methionine + Thioredoxin disulfide + H2O <=> L-Methionine S-oxide + Thioredoxin (R02025, EC 1.8.4.14). Catalysed by L-methionine (R)-S-oxide reductase: IZT61_01305.
- Cob(I)yrinate a,c diamide <=> Adenosyl cobyrinate a,c diamide. Cob(I)yrinate a,c diamide + ATP <=> Adenosyl cobyrinate a,c diamide + Triphosphate (R05220, EC 2.5.1.17). Catalysed by cob(I)alamin adenosyltransferase: IZT61_03325.
- Hypoxanthine <=> Adenine. Adenine + H2O <=> Hypoxanthine + Ammonia (R01244, EC 3.5.4.2). Catalysed by adenine deaminase: ade (IZT61_11270).
- Hypoxanthine <=> Deoxyinosine. Deoxyinosine + Orthophosphate <=> Hypoxanthine + 2-Deoxy-D-ribose 1-phosphate (R02748, EC 2.4.2.1). Catalysed by purine-nucleoside phosphorylase: IZT61_18595.
- IMP <=> Hypoxanthine. IMP + Diphosphate <=> Hypoxanthine + 5-Phospho-alpha-D-ribose 1-diphosphate (R01132, EC 2.4.2.8). Catalysed by hypoxanthine phosphoribosyltransferase: hpt.
- Dimethylallyl diphosphate <=> tRNA containing 6-isopentenyladenosine. Dimethylallyl diphosphate + tRNA adenine <=> Diphosphate + tRNA containing 6-isopentenyladenosine (R01122, EC 2.5.1.75). Catalysed by tRNA dimethylallyltransferase: miaA (IZT61_03240), miaA (IZT61_19455).
- 3-Methyl-2-oxobutanoic acid <=> L-Valine. L-Valine + H2O + NAD+ <=> 3-Methyl-2-oxobutanoic acid + Ammonia + NADH + H+ (R01434, EC 1.4.1.9). Catalysed by leucine dehydrogenase: IZT61_20955.
- 3-Methyl-2-oxobutanoic acid <=> [Dihydrolipoyllysine-residue (2-methylpropanoyl)transferase] S-(2-methylpropanoyl)dihydrolipoyllysine. 3-Methyl-2-oxobutanoic acid + Enzyme N6-(lipoyl)lysine <=> [Dihydrolipoyllysine-residue (2-methylpropanoyl)transferase] S-(2-methylpropanoyl)dihydrolipoyllysine + CO2 (R01701, EC 1.2.4.4). Catalysed by 2-oxoisovalerate dehydrogenase E1 component: IZT61_11265.
- 2-Oxobutanoate <=> 2-(alpha-Hydroxypropyl)thiamine diphosphate. 2-Oxobutanoate + Thiamin diphosphate <=> 2-(alpha-Hydroxypropyl)thiamine diphosphate + CO2 (R10996, EC 1.2.4.4). Catalysed by 2-oxoisovalerate dehydrogenase E1 component: IZT61_11265.
- 2-(alpha-Hydroxypropyl)thiamine diphosphate <=> Enzyme N6-(S-propyldihydrolipoyl)lysine. 2-(alpha-Hydroxypropyl)thiamine diphosphate + Enzyme N6-(lipoyl)lysine <=> Enzyme N6-(S-propyldihydrolipoyl)lysine + Thiamin diphosphate (R10997, EC 1.2.4.4). Catalysed by 2-oxoisovalerate dehydrogenase E1 component: IZT61_11265.
- (S)-3-Methyl-2-oxopentanoic acid <=> L-Isoleucine. L-Isoleucine + NAD+ + H2O <=> (S)-3-Methyl-2-oxopentanoic acid + Ammonia + NADH + H+ (R02196, EC 1.4.1.9). Catalysed by leucine dehydrogenase: IZT61_20955.
- (S)-3-Methyl-2-oxopentanoic acid <=> [Dihydrolipoyllysine-residue (2-methylpropanoyl)transferase] S-(2-methylbutanoyl)dihydrolipoyllysine. (S)-3-Methyl-2-oxopentanoic acid + Enzyme N6-(lipoyl)lysine <=> [Dihydrolipoyllysine-residue (2-methylpropanoyl)transferase] S-(2-methylbutanoyl)dihydrolipoyllysine + CO2 (R04225, EC 1.2.4.4). Catalysed by 2-oxoisovalerate dehydrogenase E1 component: IZT61_11265.
- alpha-D-Glucose <=> D-Fructose (R00878, EC 5.3.1.5). Catalysed by xylose isomerase: xylA (IZT61_20220).
- D-Fructose <=> D-Fructose 6-phosphate. ATP + D-Fructose <=> ADP + D-Fructose 6-phosphate (R00760, EC 2.7.1.4). Catalysed by fructokinase: IZT61_10850.
- D-Fructose 1-phosphate <=> Glycerone phosphate. D-Fructose 1-phosphate <=> Glycerone phosphate + D-Glyceraldehyde (R02568, EC 4.1.2.13). Catalysed by fructose-bisphosphate aldolase, class II: fbaA.
- alpha-D-Glucose <=> beta-D-Glucose (R01602, EC 5.1.3.3). Catalysed by aldose 1-epimerase: IZT61_03700, IZT61_05655.
- beta-D-Glucose <=> beta-D-Glucose 6-phosphate. Polyphosphate + beta-D-Glucose <=> Polyphosphate + beta-D-Glucose 6-phosphate (R02187, EC 2.7.1.63). Catalysed by polyphosphate glucokinase: IZT61_01400.
- alpha-D-Glucose <=> Dextrin. Dextrin + H2O <=> D-Glucose + Dextrin (R01791, EC 3.2.1.3). Catalysed by glucan 1,4-alpha-glucosidase: IZT61_07895.
- CTP <=> CMP. CTP + H2O <=> CMP + Diphosphate (R00515, EC 3.6.1.-). Catalysed by nucleoside triphosphate pyrophosphatase: maf (IZT61_21535).
- CMP <=> Cytidine. CMP + H2O <=> Cytidine + Orthophosphate (R00511, EC 3.1.3.5, 3.1.3.-). Catalysed by 5'-nucleotidase: IZT61_12005; 5'/3'-nucleotidase: surE; pyrimidine 5'-nucleotidase: IZT61_15375.
- Cytidine <=> Uridine. Cytidine + H2O <=> Uridine + Ammonia (R01878, EC 3.5.4.5). Catalysed by cytidine deaminase: IZT61_08645.
- CMP <=> Cytidine. ATP + Cytidine <=> ADP + CMP (R00513, EC 2.7.1.48). Catalysed by uridine kinase: IZT61_02460.
- CMP <=> Cytidine. UTP + Cytidine <=> UDP + CMP (R00516). Catalysed by uridine kinase: IZT61_02460.
- CMP <=> Cytidine. GTP + Cytidine <=> GDP + CMP (R00517, EC 2.7.1.48). Catalysed by uridine kinase: IZT61_02460.
- CMP <=> Cytidine. dATP + Cytidine <=> dADP + CMP (R01548). Catalysed by uridine kinase: IZT61_02460.
- CMP <=> Cytidine. dGTP + Cytidine <=> dGDP + CMP (R02091). Catalysed by uridine kinase: IZT61_02460.
- CMP <=> Cytidine. dCTP + Cytidine <=> dCDP + CMP (R02371). Catalysed by uridine kinase: IZT61_02460.
- CMP <=> Cytidine. dUTP + Cytidine <=> dUDP + CMP (R02372). Catalysed by uridine kinase: IZT61_02460.
- CDP <=> CMP. ATP + CMP <=> ADP + CDP (R00512, EC 2.7.4.25). Catalysed by CMP/dCMP kinase: IZT61_21640.
- dCTP <=> dUTP. dCTP + H2O <=> dUTP + Ammonia (R02325, EC 3.5.4.13). Catalysed by dCTP deaminase: IZT61_14505.
- dUMP <=> dCMP. dCMP + H2O <=> dUMP + Ammonia (R01663, EC 3.5.4.12). Catalysed by dCMP deaminase: IZT61_19725.
- L-Serine <=> Dehydroalanine. L-Serine <=> Dehydroalanine + H2O (R00590, EC 4.3.1.17). Catalysed by L-serine dehydratase: IZT61_12640.
- L-Serine <=> L-Cysteine. L-Serine + Hydrogen sulfide <=> L-Cysteine + H2O (R00891, EC 4.2.1.22). Catalysed by cystathionine beta-synthase: IZT61_20630.
- L-Serine <=> 5,10-Methylenetetrahydromethanopterin. L-Serine + 5,6,7,8-Tetrahydromethanopterin <=> 5,10-Methylenetetrahydromethanopterin + Glycine + H2O (R09099, EC 2.1.2.1). Catalysed by glycine hydroxymethyltransferase: IZT61_14875.
- Chitin <=> N-Acetyl-D-glucosamine. Chitin + H2O <=> N-Acetyl-D-glucosamine + Chitin (R01206, EC 3.2.1.14). Catalysed by chitinase: IZT61_10620.
- N-Acetyl-D-glucosamine <=> N-Acetyl-D-mannosamine (R01207, EC 5.1.3.8). Catalysed by N-acylglucosamine 2-epimerase: IZT61_04580.
- Chitin <=> Chitobiose. Chitin + H2O <=> Chitobiose + Chitin (R02334, EC 3.2.1.14). Catalysed by chitinase: IZT61_10620.
- Chitobiose <=> N-Acetyl-D-glucosamine. Chitobiose + H2O <=> 2 N-Acetyl-D-glucosamine (R00022, EC 3.2.1.52). Catalysed by beta-N-acetylhexosaminidase: IZT61_15255; hexosaminidase: IZT61_00480, IZT61_17155, IZT61_18405, IZT61_20165, IZT61_21620.
- Uroporphyrinogen I <=> Coproporphyrinogen I. Uroporphyrinogen I <=> Coproporphyrinogen I + 4 CO2 (R04972, EC 4.1.1.37). Catalysed by uroporphyrinogen decarboxylase: hemE.
- Protoporphyrin <=> Magnesium protoporphyrin. ATP + Protoporphyrin + Magnesium cation + H2O <=> ADP + Orthophosphate + Magnesium protoporphyrin + 2 H+ (R03877, EC 6.6.1.1). Catalysed by magnesium chelatase subunit I: IZT61_11290.
- Heme <=> Heme O. Heme + H2O + trans,trans-Farnesyl diphosphate <=> Heme O + Diphosphate (R07411, EC 2.5.1.141). Catalysed by heme o synthase: cyoE (IZT61_15610).
- Heme O <=> Heme A. Heme O + H2O + 2 Acceptor <=> Heme A + 2 Reduced acceptor (R07412, EC 1.17.99.9). Catalysed by heme a synthase: IZT61_15605.
- Hydroxyproline <=> L-1-Pyrroline-3-hydroxy-5-carboxylate. Hydroxyproline + NAD+ <=> L-1-Pyrroline-3-hydroxy-5-carboxylate + NADH + H+ (R03291, EC 1.5.1.2). Catalysed by pyrroline-5-carboxylate reductase: proC.
- Hydroxyproline <=> L-1-Pyrroline-3-hydroxy-5-carboxylate. Hydroxyproline + NADP+ <=> L-1-Pyrroline-3-hydroxy-5-carboxylate + NADPH + H+ (R03293, EC 1.5.1.2). Catalysed by pyrroline-5-carboxylate reductase: proC.
- alpha-D-Ribose 1-phosphate <=> D-Ribose 5-phosphate (R01057, EC 5.4.2.2). Catalysed by phosphoglucomutase: IZT61_01535.
- UMP <=> UTP. UTP + H2O <=> UMP + Diphosphate (R00662, EC 3.6.1.-). Catalysed by nucleoside triphosphate pyrophosphatase: maf.
- UMP <=> Uridine. UMP + H2O <=> Uridine + Orthophosphate (R00963, EC 3.1.3.5, 3.1.3.-). Catalysed by 5'-nucleotidase: IZT61_12005; 5'/3'-nucleotidase: surE; pyrimidine 5'-nucleotidase: IZT61_15375.
- UMP <=> Uracil. UMP + Diphosphate <=> Uracil + 5-Phospho-alpha-D-ribose 1-diphosphate (R00966, EC 2.4.2.9). Catalysed by uracil phosphoribosyltransferase: upp (IZT61_13750); pyrimidine operon attenuation protein / uracil phosphoribosyltransferase: IZT61_17350, pyrR (IZT61_20150).
- UMP <=> Uridine. UTP + Uridine <=> UDP + UMP (R00967). Catalysed by uridine kinase: IZT61_02460.
- UMP <=> Uridine. GTP + Uridine <=> GDP + UMP (R00968, EC 2.7.1.48). Catalysed by uridine kinase: IZT61_02460.
- UMP <=> Uridine. ITP + Uridine <=> IDP + UMP (R00970). Catalysed by uridine kinase: IZT61_02460.
- UMP <=> Uridine. dGTP + Uridine <=> dGDP + UMP (R01880). Catalysed by uridine kinase: IZT61_02460.
- UMP <=> Uridine. dTTP + Uridine <=> dTDP + UMP (R02097). Catalysed by uridine kinase: IZT61_02460.
- UMP <=> Uridine. dCTP + Uridine <=> dCDP + UMP (R02327). Catalysed by uridine kinase: IZT61_02460.
- UMP <=> Uridine. dUTP + Uridine <=> dUDP + UMP (R02332). Catalysed by uridine kinase: IZT61_02460.
- Thiamin diphosphate <=> Thiamin monophosphate. Thiamin diphosphate + H2O <=> Thiamin monophosphate + Orthophosphate (R00615, EC 3.6.1.-). Catalysed by ribosome biogenesis GTPase / thiamine phosphate phosphatase: rsgA.
- Thiamin diphosphate <=> Thiamin triphosphate. Thiamin diphosphate + ADP <=> Thiamin triphosphate + AMP (R11319, EC 2.7.4.3). Catalysed by adenylate kinase: IZT61_07920.
- 1-Phosphatidyl-D-myo-inositol <=> Inositol 1-phosphate. 1-Phosphatidyl-D-myo-inositol + H2O <=> Inositol 1-phosphate + 1,2-Diacyl-sn-glycerol (R03332, EC 3.1.4.3). Catalysed by phospholipase C: IZT61_13165, IZT61_15035.
- Inositol 1-phosphate <=> myo-Inositol. Inositol 1-phosphate + H2O <=> myo-Inositol + Orthophosphate (R01185, EC 3.1.3.25). Catalysed by myo-inositol-1(or 4)-monophosphatase: IZT61_03830.
- myo-Inositol <=> 2,4,6/3,5-Pentahydroxycyclohexanone. myo-Inositol + NAD+ <=> 2,4,6/3,5-Pentahydroxycyclohexanone + NADH + H+ (R01183, EC 1.1.1.18). Catalysed by myo-inositol 2-dehydrogenase / D-chiro-inositol 1-dehydrogenase: IZT61_22055.
- Menaquinone <=> Menaquinol. Menaquinone + H+ + NADH <=> Menaquinol + NAD+ (R02964, EC 1.6.5.2). Catalysed by NAD(P)H dehydrogenase (quinone): IZT61_16675, IZT61_17855.
- 2-Polyprenyl-6-methoxy-1,4-benzoquinone <=> 2-Polyprenyl-3-methyl-6-methoxy-1,4-benzoquinone. 2-Polyprenyl-6-methoxy-1,4-benzoquinone + S-Adenosyl-L-methionine <=> 2-Polyprenyl-3-methyl-6-methoxy-1,4-benzoquinone + S-Adenosyl-L-homocysteine (R08774). Catalysed by demethylmenaquinone methyltransferase / 2-methoxy-6-polyprenyl-1,4-benzoquinol methylase: ubiE.
- Links Ubiquinol and Ubiquinone. 2 Ubiquinol + Oxygen + 4 H+ <=> 2 Ubiquinone + 2 H2O + 4 H+ (R11325, EC 7.1.1.7). Catalysed by cytochrome bd ubiquinol oxidase subunit I: IZT61_20405; cytochrome bd ubiquinol oxidase subunit II: IZT61_20410.
- meso-2,6-Diaminoheptanedioate <=> UDP-N-acetylmuramoyl-L-alanyl-gamma-D-glutamyl-meso-2,6-diaminopimelate. ATP + UDP-N-acetylmuramoyl-L-alanyl-D-glutamate + meso-2,6-Diaminoheptanedioate <=> ADP + Orthophosphate + UDP-N-acetylmuramoyl-L-alanyl-gamma-D-glutamyl-meso-2,6-diaminopimelate (R02788, EC 6.3.2.13). Catalysed by UDP-N-acetylmuramoyl-L-alanyl-D-glutamate--2,6-diaminopimelate ligase: IZT61_07645.
- UDP-N-acetylmuramoyl-L-alanyl-gamma-D-glutamyl-meso-2,6-diaminopimelate <=> UDP-N-acetylmuramoyl-L-alanyl-D-glutamyl-6-carboxy-L-lysyl-D-alanyl-D-alanine. ATP + UDP-N-acetylmuramoyl-L-alanyl-gamma-D-glutamyl-meso-2,6-diaminopimelate + D-Alanyl-D-alanine <=> ADP + Orthophosphate + UDP-N-acetylmuramoyl-L-alanyl-D-glutamyl-6-carboxy-L-lysyl-D-alanyl-D-alanine (R04617, EC 6.3.2.10). Catalysed by Alr-MurF fusion protein: IZT61_20830; UDP-N-acetylmuramoyl-tripeptide--D-alanyl-D-alanine ligase: IZT61_13645.
- UDP-N-acetylmuramoyl-L-alanyl-D-glutamyl-6-carboxy-L-lysyl-D-alanyl-D-alanine <=> Undecaprenyl-diphospho-N-acetylmuramoyl-L-alanyl-D-glutamyl-meso-2,6-diaminopimeloyl-D-alanyl-D-alanine. UDP-N-acetylmuramoyl-L-alanyl-D-glutamyl-6-carboxy-L-lysyl-D-alanyl-D-alanine + di-trans,poly-cis-Undecaprenyl phosphate <=> UMP + Undecaprenyl-diphospho-N-acetylmuramoyl-L-alanyl-D-glutamyl-meso-2,6-diaminopimeloyl-D-alanyl-D-alanine (R05630, EC 2.7.8.13). Catalysed by phospho-N-acetylmuramoyl-pentapeptide-transferase: IZT61_07640.
- Undecaprenyl-diphospho-N-acetylmuramoyl-L-alanyl-D-glutamyl-meso-2,6-diaminopimeloyl-D-alanyl-D-alanine <=> Undecaprenyl-diphospho-N-acetylmuramoyl-(N-acetylglucosamine)-L-alanyl-D-glutamyl-meso-2,6-diaminopimeloyl-D-alanyl-D-alanine. Undecaprenyl-diphospho-N-acetylmuramoyl-L-alanyl-D-glutamyl-meso-2,6-diaminopimeloyl-D-alanyl-D-alanine + UDP-N-acetyl-alpha-D-glucosamine <=> Undecaprenyl-diphospho-N-acetylmuramoyl-(N-acetylglucosamine)-L-alanyl-D-glutamyl-meso-2,6-diaminopimeloyl-D-alanyl-D-alanine + UDP (R05032, EC 2.4.1.227). Catalysed by UDP-N-acetylglucosamine--N-acetylmuramyl-(pentapeptide) pyrophosphoryl-undecaprenol N-acetylglucosamine transferase: murG (IZT61_07625).
- Sucrose <=> D-Glucose + D-Fructose. Sucrose + H2O <=> D-Fructose + D-Glucose (R00801, EC 3.2.1.20). Catalysed by alpha-glucosidase: IZT61_02525, IZT61_02555, IZT61_07510.
- UDP-glucose <=> alpha,alpha'-Trehalose 6-phosphate. UDP-glucose + alpha-D-Glucose 6-phosphate <=> UDP + alpha,alpha'-Trehalose 6-phosphate (R02737, EC 2.4.1.15). Catalysed by trehalose 6-phosphate synthase/phosphatase: IZT61_21045.
- alpha,alpha'-Trehalose 6-phosphate <=> alpha,alpha-Trehalose. alpha,alpha'-Trehalose 6-phosphate + H2O <=> alpha,alpha-Trehalose + Orthophosphate (R02778, EC 3.1.3.12). Catalysed by trehalose 6-phosphate synthase/phosphatase: IZT61_21045.
- Cellobiose <=> D-Glucose. Cellobiose + H2O <=> 2 D-Glucose (R00306, EC 3.2.1.21). Catalysed by beta-glucosidase: IZT61_02160, IZT61_03455, bglX; beta-glucosidase: IZT61_18645.
- Cellulose <=> Cellodextrin. Cellulose + H2O <=> Cellulose + Cellodextrin (R11307, EC 3.2.1.4). Catalysed by endoglucanase: IZT61_03865.
- Cellodextrin <=> Cellobiose. Cellodextrin + (n-2) H2O <=> (n-2) D-Glucose + Cellobiose (R02887, EC 3.2.1.21). Catalysed by beta-glucosidase: IZT61_02160, IZT61_03455, bglX; beta-glucosidase: IZT61_18645.
- Cellodextrin <=> Cellobiose (R11308, EC 3.2.1.4). Catalysed by endoglucanase: IZT61_03865.
- beta-D-Glucoside <=> D-Glucose. beta-D-Glucoside + H2O <=> D-Glucose + ROH (R03527, EC 3.2.1.21). Catalysed by beta-glucosidase: IZT61_02160, IZT61_03455, bglX; beta-glucosidase: IZT61_18645.
- L-Xylulose 1-phosphate <=> Glycolaldehyde. L-Xylulose 1-phosphate <=> Glycerone phosphate + Glycolaldehyde (R01785, EC 4.1.2.19). Catalysed by rhamnulose-1-phosphate aldolase: rhaD (IZT61_15860).
- L-Arabinose <=> L-Ribulose (R01761, EC 5.3.1.4). Catalysed by L-arabinose isomerase: araA (IZT61_02235).
- O-Succinyl-L-homoserine <=> 2-Oxobutanoate. O-Succinyl-L-homoserine + H2O <=> 2-Oxobutanoate + Succinate + Ammonia (R00999, EC 2.5.1.48). Catalysed by cystathionine gamma-synthase: IZT61_01855.
- O-Succinyl-L-homoserine <=> L-Homocysteine. O-Succinyl-L-homoserine + Hydrogen sulfide <=> L-Homocysteine + Succinate (R01288, EC 2.5.1.48, 2.5.1.-). Catalysed by cystathionine gamma-synthase: IZT61_01855; O-succinylhomoserine sulfhydrylase: IZT61_20485.
- L-Formylkynurenine <=> Formylanthranilate. L-Formylkynurenine + H2O <=> Formylanthranilate + L-Alanine (R03936, EC 3.7.1.3). Catalysed by kynureninase: kynU.
- Anthranilate <=> L-Kynurenine. L-Kynurenine + H2O <=> Anthranilate + L-Alanine (R00987, EC 3.7.1.3). Catalysed by kynureninase: kynU.
- 3-Hydroxyanthranilate <=> Cinnavalininate. 2 3-Hydroxyanthranilate + 4 Oxygen <=> Cinnavalininate + 2 Superoxide + 2 Hydrogen peroxide + 2 H+ (R02670, EC 1.11.1.21, 1.11.1.6). Catalysed by catalase: IZT61_18485; catalase-peroxidase: katG.
- Nicotinate D-ribonucleotide <=> Nicotinate D-ribonucleoside. Nicotinate D-ribonucleotide + H2O <=> Nicotinate D-ribonucleoside + Orthophosphate (R03346, EC 3.1.3.5). Catalysed by 5'-nucleotidase: IZT61_12005; 5'/3'-nucleotidase: surE.
- Nicotinate D-ribonucleoside <=> Nicotinate. Nicotinate D-ribonucleoside + Orthophosphate <=> Nicotinate + alpha-D-Ribose 1-phosphate + H+ (R02295, EC 2.4.2.1). Catalysed by purine-nucleoside phosphorylase: IZT61_18595.
- NAD+ <=> NADP+. ATP + NAD+ <=> ADP + NADP+ (R00104, EC 2.7.1.23). Catalysed by NAD+ kinase: IZT61_19675.
- NAD+ <=> Nicotinamide. NAD+ + Histone N6-acetyl-L-lysine + H2O <=> Nicotinamide + Histone-L-lysine + O-Acetyl-ADP-ribose + H+ (R10633, EC 2.3.1.286). Catalysed by NAD-dependent protein deacetylase/lipoamidase: IZT61_01120.
- NAD+ <=> Nicotinamide. NAD+ + Protein N6-acetyl-L-lysine + H2O <=> Nicotinamide + Protein lysine + O-Acetyl-ADP-ribose + H+ (R10634, EC 2.3.1.286). Catalysed by NAD-dependent protein deacetylase/lipoamidase: IZT61_01120.
- dGDP <=> dGTP. dGTP + Pyruvate <=> dGDP + Phosphoenolpyruvate (R01858, EC 2.7.1.40). Catalysed by pyruvate kinase: pyk.
- dGDP <=> dGMP. ATP + dGMP <=> ADP + dGDP (R02090, EC 2.7.4.8). Catalysed by guanylate kinase: gmk.
- dCDP <=> dCMP. ATP + dCMP <=> ADP + dCDP (R01665, EC 2.7.4.25). Catalysed by CMP/dCMP kinase: IZT61_21640.
- 4-Methyl-2-oxopentanoate <=> L-Leucine. L-Leucine + H2O + NAD+ <=> 4-Methyl-2-oxopentanoate + Ammonia + NADH + H+ (R01088, EC 1.4.1.9). Catalysed by leucine dehydrogenase: IZT61_20955.
- Links Enzyme N6-(lipoyl)lysine + 4-Methyl-2-oxopentanoate and [Dihydrolipoyllysine-residue (2-methylpropanoyl)transferase] S-(3-methylbutanoyl)dihydrolipoyllysine. 4-Methyl-2-oxopentanoate + Enzyme N6-(lipoyl)lysine <=> [Dihydrolipoyllysine-residue (2-methylpropanoyl)transferase] S-(3-methylbutanoyl)dihydrolipoyllysine + CO2 (R01702, EC 1.2.4.4). Catalysed by 2-oxoisovalerate dehydrogenase E1 component: IZT61_11265.
- L-Alanine <=> Pyruvate. L-Alanine + NAD+ + H2O <=> Pyruvate + Ammonia + NADH + H+ (R00396, EC 1.4.1.1). Catalysed by alanine dehydrogenase: IZT61_12940.
- L-Alanine <=> D-Alanine (R00401, EC 5.1.1.1). Catalysed by Alr-MurF fusion protein: IZT61_20830.
- L-Citrulline <=> L-Arginine. L-Arginine + H2O <=> L-Citrulline + Ammonia (R00552, EC 3.5.3.6). Catalysed by arginine deiminase: IZT61_02650.
- Indole <=> L-Tryptophan. L-Serine + Indole <=> L-Tryptophan + H2O (R00674, EC 4.2.1.20). Catalysed by tryptophan synthase alpha chain: IZT61_20900; tryptophan synthase beta chain: trpB.
- Pyridoxal phosphate <=> Pyridoxamine phosphate. Pyridoxamine phosphate + H2O + Oxygen <=> Pyridoxal phosphate + Ammonia + Hydrogen peroxide (R00277, EC 1.4.3.5). Catalysed by pyridoxamine 5'-phosphate oxidase: pdxH.
- D-Gluconic acid <=> D-Glucono-1,5-lactone. D-Glucono-1,5-lactone + H2O <=> D-Gluconic acid (R01519, EC 3.1.1.17). Catalysed by gluconolactonase: IZT61_05990.
- D-Glucono-1,5-lactone <=> beta-D-Glucose. beta-D-Glucose + NAD+ <=> D-Glucono-1,5-lactone + NADH + H+ (R01520, EC 1.1.1.47). Catalysed by glucose 1-dehydrogenase: IZT61_16205, IZT61_21450.
- D-Glucono-1,5-lactone <=> beta-D-Glucose. beta-D-Glucose + NADP+ <=> D-Glucono-1,5-lactone + NADPH + H+ (R01521, EC 1.1.1.47). Catalysed by glucose 1-dehydrogenase: IZT61_16205, IZT61_21450.
- D-Gluconic acid <=> 6-Phospho-D-gluconate. ATP + D-Gluconic acid <=> ADP + 6-Phospho-D-gluconate (R01737, EC 2.7.1.12). Catalysed by gluconokinase: IZT61_17385.
- 2-Dehydro-3-deoxy-D-gluconate <=> (4S)-4,6-Dihydroxy-2,5-dioxohexanoate. 2-Dehydro-3-deoxy-D-gluconate + NAD+ <=> (4S)-4,6-Dihydroxy-2,5-dioxohexanoate + NADH + H+ (R01542, EC 1.1.1.127). Catalysed by 2-dehydro-3-deoxy-D-gluconate 5-dehydrogenase: IZT61_18300.
- Thymidine <=> dTMP. ATP + Thymidine <=> ADP + dTMP (R01567, EC 2.7.1.21). Catalysed by thymidine kinase: IZT61_19125.
- dTTP <=> dTMP. dTTP + H2O <=> dTMP + Diphosphate (R11323, EC 3.6.1.-). Catalysed by nucleoside triphosphate pyrophosphatase: maf.
- Thymidine <=> dTMP. dTMP + H2O <=> Thymidine + Orthophosphate (R01569, EC 3.1.3.5, 3.1.3.-). Catalysed by 5'-nucleotidase: IZT61_12005; 5'/3'-nucleotidase: surE; pyrimidine 5'-nucleotidase: IZT61_15375.
- 7,8-Diaminononanoate <=> 8-Amino-7-(carboxyamino)nonanoate. 7,8-Diaminononanoate + CO2 <=> 8-Amino-7-(carboxyamino)nonanoate (R12933, EC 6.3.3.3). Catalysed by dethiobiotin synthetase: bioD.
- 3-Hydroxypimeloyl-CoA <=> 3-Oxopimeloyl-CoA. 3-Hydroxypimeloyl-CoA + NAD+ <=> 3-Oxopimeloyl-CoA + NADH + H+ (R05305, EC 1.1.1.35). Catalysed by 3-hydroxyacyl-CoA dehydrogenase: IZT61_15945.
- 3-Oxopimeloyl-CoA <=> Glutaryl-CoA. 3-Oxopimeloyl-CoA + CoA <=> Glutaryl-CoA + Acetyl-CoA (R05586, EC 2.3.1.16). Catalysed by acetyl-CoA acyltransferase: IZT61_15950.
- Biotin <=> Biotinyl-5'-AMP. ATP + Biotin <=> Diphosphate + Biotinyl-5'-AMP (R01074, EC 6.3.4.15). Catalysed by BirA family transcriptional regulator, biotin operon repressor / biotin---[acetyl-CoA-carboxylase] ligase: IZT61_13390.
- Biotinyl-5'-AMP <=> Holo-[carboxylase]. Biotinyl-5'-AMP + Apo-[carboxylase] <=> AMP + Holo-[carboxylase] (R05145, EC 6.3.4.15). Catalysed by BirA family transcriptional regulator, biotin operon repressor / biotin---[acetyl-CoA-carboxylase] ligase: IZT61_13390.
- HCO3- <=> CO2. HCO3- + H+ <=> CO2 + H2O (R10092, EC 4.2.1.1). Catalysed by carbonic anhydrase: IZT61_18305, can (IZT61_18525).
- Starch <=> alpha-D-Glucose. Starch + H2O <=> D-Glucose + Starch (R01790, EC 3.2.1.3). Catalysed by glucan 1,4-alpha-glucosidase: IZT61_07895.
- Starch <=> Dextrin. Starch <=> Dextrin + Maltose (R02112, EC 3.2.1.1). Catalysed by alpha-amylase: IZT61_22040; maltose alpha-D-glucosyltransferase / alpha-amylase: IZT61_02510.
- Maltodextrin <=> Maltose. Maltodextrin + H2O <=> Maltose (R11262, EC 3.2.1.1). Catalysed by alpha-amylase: IZT61_22040; maltose alpha-D-glucosyltransferase / alpha-amylase: IZT61_02510.
- Maltose <=> D-Glucose. Maltose + H2O <=> 2 D-Glucose (R00028, EC 3.2.1.20). Catalysed by alpha-glucosidase: IZT61_02525, IZT61_02555, IZT61_07510.
- Maltose <=> D-Glucose. Maltose + Orthophosphate <=> D-Glucose + beta-D-Glucose 1-phosphate (R01555, EC 2.4.1.8). Catalysed by maltose phosphorylase: IZT61_09905.
- Maltose <=> alpha,alpha-Trehalose (R01557, EC 5.4.99.16). Catalysed by maltose alpha-D-glucosyltransferase / alpha-amylase: IZT61_02510.
- Tetrahydrobiopterin <=> 4a-Hydroxytetrahydrobiopterin. L-Phenylalanine + Tetrahydrobiopterin + Oxygen <=> L-Tyrosine + 4a-Hydroxytetrahydrobiopterin (R07211, EC 1.14.16.1). Catalysed by phenylalanine-4-hydroxylase: IZT61_07070.
